Alanine, aspartate and glutamate metabolism in an organism or community that the file does not name
Subsystem of bin11.fa_assembly.RAST.mdl (vicru93/Community-scale-metabolic-modelling-in-AD), a genome-scale metabolic model of an organism or community that the file does not name. It holds 8 reactions and 6 genes.
The model file names no subsystems; reactions are grouped by the subsystem or pathway that their identifiers have in BiGG, VMH, KEGG or MetaCyc, so a group may be only a fragment of its pathway.

reaction | equation | compartment | EC | gene rule | PMID
rxn00555_c0: L-glutamine:D-fructose-6-phosphate isomerase (deaminating) | L-Glutamine + D-fructose-6-phosphate <=> L-Glutamate + D-Glucosamine phosphate | cytosol | 2.6.1.16 | bin11.fa_assembly.RAST.CDS.941_mRNA and bin11.fa_assembly.RAST.CDS.941 | -
rxn00260_c0: L-Aspartate:2-oxoglutarate aminotransferase | 2-Oxoglutarate + L-Aspartate <=> L-Glutamate + Oxaloacetate | cytosol | 2.6.1.1 | bin11.fa_assembly.RAST.CDS.376 and bin11.fa_assembly.RAST.CDS.376_mRNA | -
rxn00191_c0: L-Alanine:2-oxoglutarate aminotransferase | Pyruvate + L-Glutamate => 2-Oxoglutarate + L-Alanine | cytosol | 2.6.1.2 | - | -
rxn00503_c0: (S)-1-pyrroline-5-carboxylate:NAD+ oxidoreductase | NADH + L-Glutamate + H+ => 2 H2O + NAD + 1-Pyrroline-5-carboxylate | cytosol | 1.5.1.12 | - | -
rxn00113_c0: Carbon-dioxide:ammonia ligase (ADP-forming,carbamate-phosphorylating) | H2O + 2 ATP + CO2 + NH3 => 2 ADP + Phosphate + 3 H+ + Carbamoylphosphate | cytosol | 6.3.4.16 | bin11.fa_assembly.RAST.CDS.860_mRNA and bin11.fa_assembly.RAST.CDS.860 | -
rxn00340_c0: L-Aspartate:ammonia ligase (AMP-forming) | ATP + NH3 + L-Aspartate => PPi + AMP + 2 H+ + L-Asparagine | cytosol | 6.3.5.4, 6.3.1.1 | - | -
rxn01434_c0: L-Citrulline:L-aspartate ligase (AMP-forming) | ATP + L-Aspartate + Citrulline => PPi + AMP + 2 H+ + L-Argininosuccinate | cytosol | 6.3.4.5 | - | -
rxn00802_c0: 2-(Nomega-L-arginino)succinate arginine-lyase (fumarate-forming) | L-Argininosuccinate => L-Arginine + Fumarate | cytosol | 4.3.2.1 | - | -

Genes: bin11.fa_assembly.RAST.CDS.941_mRNA, bin11.fa_assembly.RAST.CDS.941, bin11.fa_assembly.RAST.CDS.860_mRNA, bin11.fa_assembly.RAST.CDS.860, bin11.fa_assembly.RAST.CDS.376, bin11.fa_assembly.RAST.CDS.376_mRNA